One subsystem of Results_151006_Anaerobic_0.25_iMM904_NADcorrected_1127_FTHFLm (tlawrence3/Tasmanian-Devil), a genome-scale metabolic model of Saccharomyces cerevisiae S288C: 3 reactions and 1 gene.
The model file names no subsystems; reactions are grouped by the subsystem or pathway that their identifiers have in BiGG, VMH, KEGG or MetaCyc, so a group may be only a fragment of its pathway.

reaction | equation | compartment | EC | gene rule | PMID
Thiamin phosphatase | H2O + Thiamin_monophosphate → Phosphate + Thiamin | cytosol | 3.1.3.2 | - | -
Thiamine diphosphokinase | ATP + Thiamin → AMP + H + Thiamine_diphosphate | cytosol | 2.7.6.2 | THI80 [YOR143C] | -
Thiamine diphosphate kinase | ATP + Thiamine_diphosphate → ADP + Thiamin_triphosphate | cytosol | 2.7.4.15, 2.7.6.2 | THI80 [YOR143C] | -

Subsystem: Thiamine metabolism